# Folate biosynthesis - Pseudomonas sp. Lz4W
KEGG pathway pslz00790
Organism: Pseudomonas sp. Lz4W (Prokaryotes > Bacteria > other Gammaproteobacteria > Pseudomonas)
Derived from the reference map by orthology, which does not show that the pathway is active here.
Only part of this genome's gene assignments is listed here.
Class: Metabolism > Metabolism of cofactors and vitamins

Reactions:
Molybdopterin => Adenylated molybdopterin. ATP + Molybdopterin <=> Diphosphate + Adenylated molybdopterin (R09726, EC 2.7.7.75). Catalysed by molybdopterin adenylyltransferase: B195_006665.
